Triacylglycerol Degradation TG(22:1(13Z)/18:1(11Z)/18:0) (SMP0014090, PW014954)

Organism: Arabidopsis thaliana
Category: Metabolite Pathway / Metabolic

Reactions:
1. Water + TG(22:1(13Z)/18:1(11Z)/18:0) => DG(22:1(13Z)/18:1(11Z)/0:0) + Stearic acid + Hydrogen Ion; catalysed by triacylglycerol lipase (SDP1); EC 3.1.1.3
2. DG(22:1(13Z)/18:1(11Z)/0:0) + Water => Hydrogen Ion + MG(0:0/18:1(11Z)/0:0) + Erucic acid; catalysed by diglyceride lipase (?); EC 3.1.1.34/3.1.1.79
3. MG(0:0/18:1(11Z)/0:0) => MG(18:1(11Z)/0:0/0:0); spontaneous
4. Water + MG(18:1(11Z)/0:0/0:0) => Glycerol + Hydrogen Ion + cis-Vaccenic acid; catalysed by acylhydrolase (DSEL); EC 3.1.1.23
5. Glycerol + Adenosine triphosphate <=> Adenosine diphosphate + Hydrogen Ion + Glycerol 3-phosphate; catalysed by glycerol kinase (NHO1); EC 2.7.1.30
6. Transport: Glycerol 3-phosphate [Cytosol] => Glycerol 3-phosphate [Mitochondrial Inner Membrane]; transporter: glycerol 3-phosphate transporter (?)
7. Glycerol 3-phosphate + an electron-transfer quinone => Glycerone phosphate + electron-transfer quinol; catalysed by glycerol-3-phosphate dehydrogenase (SDP6); EC 1.1.5.3

Linked pathways:
diacylglycerol and triacylglycerol biosynthesis via TG(22:1(13Z)/18:1(11Z)/18:0)

Proteins:
glycerol kinase (NHO1, Q9M8L4); acylhydrolase (DSEL, O49523); glycerol 3-phosphate transporter (?, Z0Z000); glycerol-3-phosphate dehydrogenase (SDP6, Q9SS48); diglyceride lipase (?, Z0Z000); triacylglycerol lipase (SDP1, Q9LZA6)

Metabolites:
Adenosine diphosphate; Adenosine triphosphate; DG(22:1(13Z)/18:1(11Z)/0:0); Erucic acid; Glycerol; Glycerol 3-phosphate; Glycerone phosphate; Hydrogen Ion; MG(0:0/18:1(11Z)/0:0); MG(18:1(11Z)/0:0/0:0); Stearic acid; TG(22:1(13Z)/18:1(11Z)/18:0); Water; an electron-transfer quinone; cis-Vaccenic acid; electron-transfer quinol

Description:
In higher plants, the primary seed storage reserve is triacylglycerol rather than carbohydrates. Thus, triacylglycerol degradation is an important pathway from which plants obtain energy for growth. First, triacylglycerol lipase, an enzyme localized to the oil body (storage vacuole) membrane, catalyzes the conversion of a triglyceride into a 1,2-diglyceride. Second, the predicted enzyme diglyceride lipase (coloured orange in the image) is theorized to catalyze the conversion of a 1,2-diglyceride iinto a 2-acylglycerol. Third, a 2-acylglycerol is spontaneously converted into a 1-monoglyceride. Fourth, acylhydrolase catalyzes the conversion of a 1-monoglyceride into glycerol. Fifth, glycerol kinase catalyzes the conversion of glycerol into glycerol 3-phosphate. Sixth, glycerol-3-phosphate dehydrogenase (coloured dark green in the image), localized to the mitochondrial inner membrane, catalyzes the conversion of glycerol 3-phosphate into glycerone phosphate.

References:
PMID 22303259, PMID 21477884, PMID 14756771, PMID 12586344, PMID 11130712, PMID 27862469, PMID 11130713